Metabolism of xenobiotics by cytochrome P450 in Listeria monocytogenes
Subsystem of 1639.993 (emmamglass/PATHGENN), a genome-scale metabolic model of Listeria monocytogenes. It holds 21 reactions and 4 genes.
The model file names no subsystems; reactions are grouped by the subsystem or pathway that their identifiers have in BiGG, VMH, KEGG or MetaCyc, so a group may be only a fragment of its pathway.
Gene identifiers with a prefix, such as btw:BF38_4662, appear to be sequence matches in KEGG and can belong to other species.

1. Trichloroethanol:NAD+ oxidoreductase (rxn32682_c), EC 1.1.1.1
   Chloral hydrate + NADH + H+ ⇌ Trichloroethanol + H2O + NAD  (cytosol)
   Genes: btw:BF38_4662 or reh:H16_B1699

2. 1,2-Dihydronaphthalene-1,2-diol dehydrogenase (rxn32876_c), EC 1.3.1.20
   1,2-Dihydronaphthalene-1,2-diol + NADP → 1,2-Naphthalenediol + NADPH + H+  (cytosol)
   Genes: ppeo:ABE82_04575

3. glutathione-S-transferase (rxn16246_c), EC 2.5.1.18
   2,3-Epoxyaflatoxin B1 + GSH ⇌ Aflatoxin B1exo-8,9-epoxide-GSH  (cytosol)
   Genes: sar:SAR0971

4. 1,1-Dichloroethylene-Epoxide:Glutathione S-(Chloroepoxyethyl)Transferase [2-(S-Glutathionyl)Acetyl-Chloride-Forming] (rxn04895_c), EC 2.5.1.18
   2,2-Dichlorooxirane + GSH ⇌ 2-(S-Glutathionyl)acetyl chloride + H+ + Cl-  (cytosol)
   Genes: sar:SAR0971

5. Trichloroethene:Glutathione S-(1,2-Dichlorovinyl)Transferase (rxn04903_c), EC 2.5.1.18
   TCE + GSH ⇌ DCVG + H+ + Cl-  (cytosol)
   Genes: sar:SAR0971

6. 2-(S-Glutathionyl)Acetyl-Chloride:Glutathione 2-(S-Glutathionyl)Acetyltransferase (rxn07181_c), EC 2.5.1.18
   GSH + 2-(S-Glutathionyl)acetyl chloride ⇌ 2-(S-Glutathionyl)acetyl glutathione + H+ + Cl-  (cytosol)
   Genes: sar:SAR0971

7. Chloroacetyl-Chloride:Glutathione S-Chloroacetyltransferase (rxn04896_c), EC 2.5.1.18
   Chloroacetyl chloride + GSH ⇌ S-(2-Chloroacetyl)glutathione + H+ + Cl-  (cytosol)
   Genes: sar:SAR0971

8. 1-Nitro-5-Hydroxy-6-Glutathionyl-5,6-Dihydronaphthalene Glutathione-Lyase (Epoxide-Forming) (rxn04832_c), EC 2.5.1.18
   1-Nitronaphthalene-5,6-oxide + GSH ⇌ 1-Nitro-5-hydroxy-6-glutathionyl-5,6-dihydronaphthalene  (cytosol)
   Genes: sar:SAR0971

9. 1-Nitro-7-Hydroxy-8-Glutathionyl-7,8-Dihydronaphthalene Glutathione-Lyase (Epoxide-Forming) (rxn04830_c), EC 2.5.1.18
   1-Nitronaphthalene-7,8-oxide + GSH ⇌ 1-Nitro-7-hydroxy-8-glutathionyl-7,8-dihydronaphthalene  (cytosol)
   Genes: sar:SAR0971

10. 2,3-Dihydro-2-S-Glutathionyl-3-Hydroxy Bromobenzene Glutathione-Lyase (Epoxide-Forming) (rxn04873_c), EC 2.5.1.18
   Bromobenzene-2,3-oxide + GSH ⇌ 2,3-Dihydro-2-S-glutathionyl-3-hydroxy bromobenzene  (cytosol)
   Genes: sar:SAR0971

11. 7,8-dihydro-7-hydroxy-8-S-glutathionyl-benzo[a]pyrene hydrolase (rxn15652_c), EC 2.5.1.18
   Benzo[a]pyrene-cis-7,8-dihydrodiol + GSH ⇌ 7,8-Dihydro-7-hydroxy-8-S-glutathionyl-benzo[a]pyrene + H2O  (cytosol)
   Genes: sar:SAR0971

12. (1S)-Hydroxy-(2S)-Glutathionyl-1,2-Dihydronaphthalene Glutathione-Lyase (Epoxide-Forming) (rxn04811_c), EC 2.5.1.18
   (1S,2R)-Naphthalene epoxide + GSH ⇌ (1S)-Hydroxy-(2S)-glutathionyl-1,2-dihydronaphthalene  (cytosol)
   Genes: sar:SAR0971

13. S-(2,2-Dichloro-1-Hydroxy)Ethyl-Glutathione 2,2-Dichloroacetaldehyde-Lyase (Glutathione-Forming) (rxn04894_c), EC 2.5.1.18
   2,2-Dichloroacetaldehyde + GSH ⇌ S-(2,2-Dichloro-1-hydroxy)ethyl glutathione  (cytosol)
   Genes: sar:SAR0971

14. 4,5-Dihydro-4-Hydroxy-5-S-Glutathionyl-Benzo[A]Pyrene Glutathione-Lyase (Epoxide-Forming) (rxn04886_c), EC 2.5.1.18
   Benzo[a]pyrene-4,5-oxide + GSH ⇌ 4,5-Dihydro-4-hydroxy-5-S-glutathionyl-benzo[a]pyrene  (cytosol)
   Genes: sar:SAR0971

15. 2-Bromoacetaldehyde:Glutathione S-(Formylmethyl)Transferase (rxn31883_c), EC 2.5.1.18
   2-Bromoacetaldehyde + GSH ⇌ HBr + S-(Formylmethyl)glutathione + H+  (cytosol)
   Genes: sar:SAR0971

16. 1,2-Dibromoethane:Glutathione Ethylenetransferase (rxn32152_c), EC 2.5.1.18
   1,2-Dibromoethane + GSH ⇌ Glutathione episulfonium ion + H+ + 2 HBr  (cytosol)
   Genes: sar:SAR0971

17. (1R)-Glutathionyl-(2R)-Hydroxy-1,2-Dihydronaphthalene Glutathione-Lyase (Epoxide-Forming) (rxn04810_c), EC 2.5.1.18
   GSH + (1S,2R)-Naphthalene epoxide ⇌ (1R)-Glutathionyl-(2R)-hydroxy-1,2-dihydronaphthalene  (cytosol)
   Genes: sar:SAR0971

18. 3,4-Dihydro-3-Hydroxy-4-S-Glutathionyl Bromobenzene Glutathione-Lyase (Epoxide-Forming) (rxn04872_c), EC 2.5.1.18
   Bromobenzene-3,4-oxide + GSH ⇌ 3,4-Dihydro-3-hydroxy-4-S-glutathionyl bromobenzene  (cytosol)
   Genes: sar:SAR0971

19. 1-Nitro-5-Glutathionyl-6-Hydroxy-5,6-Dihydronaphthalene Glutathione-Lyase (Epoxide-Forming) (rxn04833_c), EC 2.5.1.18
   GSH + 1-Nitronaphthalene-5,6-oxide ⇌ 1-Nitro-5-glutathionyl-6-hydroxy-5,6-dihydronaphthalene  (cytosol)
   Genes: sar:SAR0971

20. (1R)-Hydroxy-(2R)-Glutathionyl-1,2-Dihydronaphthalene Glutathione-Lyase (Epoxide-Forming) (rxn04809_c), EC 2.5.1.18
   (1R,2S)-Naphthalene epoxide + GSH ⇌ (1R)-Hydroxy-(2R)-glutathionyl-1,2-dihydronaphthalene  (cytosol)
   Genes: sar:SAR0971

21. 1-Nitro-7-Glutathionyl-8-Hydroxy-7,8-Dihydronaphthalene Glutathione-Lyase (Epoxide-Forming) (rxn04831_c), EC 2.5.1.18
   GSH + 1-Nitronaphthalene-7,8-oxide ⇌ 1-Nitro-7-glutathionyl-8-hydroxy-7,8-dihydronaphthalene  (cytosol)
   Genes: sar:SAR0971

Genes: btw:BF38_4662, reh:H16_B1699, ppeo:ABE82_04575, sar:SAR0971